Biosynthesis of vancomycin group antibiotics in Bacillus subtilis subsp. natto (strain BEST195)
Subsystem of Path2Models BMID000000142630, a genome-scale metabolic model of Bacillus subtilis subsp. natto (strain BEST195). It holds 1 reaction and 1 gene.
The model assigns no subsystems; reactions are grouped by the KEGG pathway of their KEGG reaction, so a group may be only a fragment of its pathway. Arrows are two-way because the pipeline did not curate directions.

1. dTDPglucose 4,6-hydro-lyase, EC 4.2.1.46
   H2O + dTDP-4-dehydro-6-deoxy-alpha-D-glucose ⇌ dTDP-alpha-D-glucose  (intracellular)
   Genes: BSNT_05790
   KEGG R06513